menaquinol-9 biosynthesis in Phenylobacterium zucineum
Subsystem of Phenylobacterium-zucineum (paromita98/RECONSTRUCTION-OF-GENOME-SCALE-METABOLIC-MODEL), a genome-scale metabolic model of Phenylobacterium zucineum. It holds 3 reactions and 1 gene.

reaction | equation | compartment | EC | gene rule | PMID
rxn04674_c0: rxn04674 | S-Adenosyl-L-methionine + Demethylphylloquinone → H+ + S-Adenosyl-homocysteine + Vitamin K1 | cytosol | 2.1.1.163 | NC_011144_1_3879271_3878531 | -
rxn08130_c0: S-adenosylmethione:2-demthylmenaquinole methyltransferase (menaquinone 8) | S-Adenosyl-L-methionine + 2-Demethylmenaquinol 8 → H+ + S-Adenosyl-homocysteine + Menaquinol 8 | cytosol | 2.1.1.163 | NC_011144_1_3879271_3878531 | -
rxn25456_c0: RXN-9220 | S-Adenosyl-L-methionine + 2-[(2E,6E,10E,14E,18E)-3,7,11,15,19,23-hexamethyltetracosa-2,6,10,14,18,22-hexaen-1-yl]naphthalene-1,4-diol → H+ + S-Adenosyl-homocysteine + Menaquinol6 | cytosol | 2.1.1.163 | NC_011144_1_3879271_3878531 | -